AGORA2 Helicobacter pylori NQ315: Vitamin B6 metabolism
Organism: Helicobacter pylori NQ315
12 reactions and 12 genes.
Reactions are grouped by the subsystem they have in other AGORA2 strains.

1. Erythrose 4-phosphate dehydrogenase (E4PD), EC 1.2.1.72
   D-Erythrose 4-phosphate + H2O + NAD+ ⇌ 4-Phospho-D-erythronate + 2 H+ + NADH  (cytoplasm)
   Genes: 981212.3.1561.peg or 981212.3.325.peg

2. Erythronate 4-phosphate (4per) dehydrogenase (PERD), EC 1.1.1.290
   4-Phospho-D-erythronate + NAD+ ⇌ H+ + NADH + 2-Oxo-3-hydroxy-4-phosphobutanoate  (cytoplasm)
   Genes: 981212.3.759_4.peg

3. O-Phospho-4-hydroxy-L-threonine:2-oxoglutarate aminotransferase (OHPBAT), EC 2.6.1.52
   L-glutamate + 2-Oxo-3-hydroxy-4-phosphobutanoate ⇌ 2-Oxoglutarate + O-Phospho-4-hydroxy-L-threonine  (cytoplasm)
   Genes: 981212.3.16.peg

4. 4-Hydroxy-L-threonine synthase (4HTHRS), EC 4.2.3.1
   H2O + O-Phospho-4-hydroxy-L-threonine → 4-Hydroxy-L-threonine + phosphate  (cytoplasm)
   Genes: HPNQ315_RS02285 or WP_001117329.1

5. NAD-dependent threonine 4-phosphate dehydrogenase (PHTHRDH), EC 1.1.1.262
   NAD+ + O-Phospho-4-hydroxy-L-threonine ⇌ 2-Amino-3-oxo-4-phosphonooxybutyrate + H+ + NADH  (cytoplasm)
   Genes: 981212.3.542_6.peg

6. 4-hydroxythreonine-4-phosphate dehydrogenase (AMOPBHL), EC 1.1.1.262
   2-Amino-3-oxo-4-phosphonooxybutyrate + H+ → 3-Amino-2-oxopropyl phosphate + CO2  (cytoplasm)
   Genes: WP_001075015.1 or HPNQ315_RS02880

7. pyridoxine 5-phosphate synthase (PDX5PSYN), EC 2.6.99.2
   3-Amino-2-oxopropyl phosphate + 1-deoxy-D-xylulose 5-phosphate → 2 H2O + H+ + Pyridoxine 5-phosphate + phosphate  (cytoplasm)
   Genes: 981212.3.543.peg

8. 4-(phosphonooxy)threonine:NAD oxidoreductase (POTOR)
   NAD+ + O-Phospho-4-hydroxy-L-threonine ⇌ 3-Amino-2-oxopropyl phosphate + CO2 + NADH  (cytoplasm)
   Genes: WP_001075015.1 or HPNQ315_RS02880

9. Pyridoxine biosynthesis glutamine amidotransferase (PLPS), EC 2.4.2.-
   Glyceraldehyde 3-phosphate + L-glutamine + D-ribulose 5-phosphate(2-) → L-glutamate + 3 H2O + H+ + phosphate + Pyridoxal 5-phosphate  (cytoplasm)

10. Pyridoxamine Kinase (PYDAMK), EC 2.7.1.35
   ATP + Pyridoxamine → ADP + H+ + Pyridoxamine 5-phosphate  (cytoplasm)
   Genes: WP_000261702.1 or HPNQ315_RS04335

11. Pyridoxal Kinase (PYDXK), EC 2.7.1.35
   ATP + Pyridoxal → ADP + H+ + Pyridoxal 5-phosphate  (cytoplasm)
   Genes: WP_000261702.1 or HPNQ315_RS04335

12. Pyridoxine Kinase (PYDXNK), EC 2.7.1.35
   ATP + Pyridoxine → ADP + H+ + Pyridoxine 5-phosphate  (cytoplasm)
   Genes: HPNQ315_RS04335 or WP_000261702.1